One subsystem of AA5 (Toepfer-Lab/C7-maize-syncom), a genome-scale metabolic model of an organism or community that the file does not name: 100 reactions and 55 genes.
The model file names no subsystems; reactions are grouped by the subsystem or pathway that their identifiers have in BiGG, VMH, KEGG or MetaCyc, so a group may be only a fragment of its pathway.

reaction | equation | compartment | EC | gene rule | PMID
Adenylate kinase | AMP + ATP <-> 2 ADP | cytosol | 2.7.4.3 | WP_079240761.1 | -
Adentylate kinase (GTP) | AMP + GTP <-> ADP + GDP | cytosol | 2.7.4.10, 2.7.4.4 | WP_079240761.1 | -
Adenylate cyclase | ATP -> CAMP + Diphosphate | cytosol | 4.6.1.1 | WP_079242509.1 or WP_079243644.1 | -
3',5'-cyclic-nucleotide phosphodiesterase | CAMP + H2O -> AMP + H+ | cytosol | 3.1.4.17, 3.1.4.53 | WP_079241268.1 or WP_079242906.1 | -
ADPribose diphosphatase | ADPribose + H2O -> AMP + 2 H+ + Alpha-D-Ribose 5-phosphate | cytosol | 3.6.1.13 | WP_079242658.1 or WP_079243673.1 or WP_238594389.1 | -
Ap4A synthetase | 2 ATP + H+ -> P1,P4-Bis(5'-adenosyl) tetraphosphate + Diphosphate | cytosol | 2.7.7 | WP_079240344.1 or WP_079241110.1 | -
Ap4A hydrolase | P1,P4-Bis(5'-adenosyl) tetraphosphate + H2O -> 2 ADP + 2 H+ | cytosol | 3.6.1.41 | - | -
ATP amine hydrolysis (spontaneous) | ATP + H2O + H+ -> ITP + Ammonium | cytosol | 3.5.4.17, 3.5.4.18 | none (spontaneous) | -
Adentylate kinase (ITP) | AMP + ITP <-> ADP + IDP | cytosol | - | WP_079240761.1 | -
Nucleoside-triphosphatase (ITP) | H2O + ITP -> H+ + IDP + Phosphate | cytosol | 3.6.1.5 | WP_079241384.1 | -
Nucleoside triphosphate pyrophosphorylase (itp) | H2O + ITP -> H+ + IMP + Diphosphate | cytosol | 3.6.1.-, 3.6.1.8, 3.6.1.9 | WP_079240432.1 | -
5'-nucleotidase (IMP) | H2O + IMP -> Inosine + Phosphate | cytosol | 3.1.3.5, 3.1.3.99 | WP_079240538.1 or WP_079243700.1 | -
Purine-nucleoside phosphorylase (Inosine) | Inosine + Phosphate <-> Hypoxanthine + Alpha-D-Ribose 1-phosphate | cytosol | 2.4.2.1, 2.4.2.15 | WP_034696753.1 or WP_079240479.1 or WP_079243243.1 | -
Hypoxanthine phosphoribosyltransferase (Hypoxanthine) | Hypoxanthine + 5-Phospho-alpha-D-ribose 1-diphosphate -> IMP + Diphosphate | cytosol | 2.4.2.8 | WP_034697447.1 | -
Purine-nucleoside phosphorylase (Deoxyinosine) | Deoxyinosine + Phosphate <-> 2-Deoxy-D-ribose 1-phosphate + Hypoxanthine | cytosol | 2.4.2.1, 2.4.2.4 | WP_034696753.1 or WP_079240479.1 or WP_079243243.1 | -
Deoxyuridine phosphorylase | Deoxyuridine + Phosphate <-> 2-Deoxy-D-ribose 1-phosphate + Uracil | cytosol | 2.4.2.1, 2.4.2.2, 2.4.2.3, 2.4.2.4 | WP_034696753.1 or WP_079240479.1 or WP_079243243.1 | -
Purine-nucleoside phosphorylase (Deoxyadenosine) | Deoxyadenosine + Phosphate <-> 2-Deoxy-D-ribose 1-phosphate + Adenine | cytosol | 2.4.2.1 | WP_034696753.1 or WP_079240479.1 or WP_079243243.1 | -
Purine-nucleoside phosphorylase (Deoxyguanosine) | Deoxyguanosine + Phosphate <-> 2-Deoxy-D-ribose 1-phosphate + Guanine | cytosol | 2.4.2.1, 2.4.2.4 | WP_034696753.1 or WP_079240479.1 or WP_079243243.1 | -
Guanine phosphoribosyltransferase | Guanine + 5-Phospho-alpha-D-ribose 1-diphosphate -> GMP + Diphosphate | cytosol | 2.4.2.22, 2.4.2.7, 2.4.2.8 | WP_034697447.1 | -
Guanylate kinase (GMP:ATP) | ATP + GMP <-> ADP + GDP | cytosol | 2.7.4.8 | WP_079243103.1 | -
5'-nucleotidase (GMP) | GMP + H2O -> Guanosine + Phosphate | cytosol | 3.1.3.5 | WP_079240537.1 or WP_079240538.1 or WP_079243700.1 | -
Purine-nucleoside phosphorylase (Guanosine) | Guanosine + Phosphate <-> Guanine + Alpha-D-Ribose 1-phosphate | cytosol | 2.4.2.1, 2.4.2.15 | WP_034696753.1 or WP_079240479.1 or WP_079243243.1 | -
Purine-nucleoside phosphorylase (Adenosine) | Adenosine + Phosphate <-> Adenine + Alpha-D-Ribose 1-phosphate | cytosol | 2.4.2.1 | WP_034696753.1 or WP_079240479.1 or WP_079243243.1 | -
Adenine phosphoribosyltransferase | Adenine + 5-Phospho-alpha-D-ribose 1-diphosphate -> AMP + Diphosphate | cytosol | 2.4.2.7, 2.4.2.8 | WP_079240017.1 | -
Purine-nucleoside phosphorylase (Xanthosine) | Phosphate + Xanthosine <-> Alpha-D-Ribose 1-phosphate + Xanthine | cytosol | 2.4.2.-, 2.4.2.1 | WP_034696753.1 or WP_079240479.1 or WP_079243243.1 | -
Pyrimidine-nucleoside phosphorylase (uracil) | Phosphate + Uridine <-> Alpha-D-Ribose 1-phosphate + Uracil | cytosol | 2.4.2.2, 2.4.2.3 | WP_034696753.1 | -
Uracil phosphoribosyltransferase | 5-Phospho-alpha-D-ribose 1-diphosphate + Uracil -> Diphosphate + UMP | cytosol | 2.4.2.9 | WP_062676151.1 | -
5'-nucleotidase (UMP) | H2O + UMP -> Phosphate + Uridine | cytosol | 3.1.3.5 | WP_034692509.1 or WP_079240537.1 or WP_079240538.1 or WP_079243700.1 | -
Uridine kinase  ATPUridine | ATP + Uridine -> ADP + H+ + UMP | cytosol | 2.7.1.213, 2.7.1.48 | WP_034697618.1 | -
UMP kinase | ATP + UMP <-> ADP + UDP | cytosol | 2.7.4.14, 2.7.4.22, 2.7.4.4 | WP_034694336.1 or WP_079241537.1 | -
Uridine kinase (GTP:Uridine) | GTP + Uridine -> GDP + H+ + UMP | cytosol | 2.7.1.48 | WP_034697618.1 | -
Xanthine phosphoribosyltransferase | 5-Phospho-alpha-D-ribose 1-diphosphate + Xanthine -> Diphosphate + Xanthosine 5'-phosphate | cytosol | 2.4.2.22, 2.4.2.8 | - | -
5'-nucleotidase (XMP) | H2O + Xanthosine 5'-phosphate -> Phosphate + Xanthosine | cytosol | 3.1.3.5 | WP_079240537.1 or WP_079240538.1 or WP_079243700.1 | -
Cytosine deaminase | Cytosine + H2O + H+ -> Ammonium + Uracil | cytosol | 3.5.4.1 | WP_079240041.1 or WP_079242788.1 or WP_079242790.1 | -
Cytidylate kinase (CMP) | ATP + CMP <-> ADP + CDP | cytosol | 2.7.4.14, 2.7.4.25 | WP_034694336.1 | -
Nucleoside-diphosphate kinase (ATP:CDP) | ATP + CDP <-> ADP + CTP | cytosol | 2.7.4.6 | WP_034687444.1 | -
Nucleoside-triphosphatase (CTP) | CTP + H2O -> CDP + H+ + Phosphate | cytosol | 3.6.1.15, 3.6.1.5 | WP_079241384.1 or WP_409993818.1 | -
Pyruvate kinase(4) | CDP + H+ + Phosphoenolpyruvate -> CTP + Pyruvate | cytosol | 2.7.1.40 | WP_079243291.1 | -
Nucleoside triphosphate pyrophosphorylase (ctp) | CTP + H2O -> CMP + H+ + Diphosphate | cytosol | 3.6.1.65, 3.6.1.8, 3.6.1.9 | WP_079240432.1 | -
Ribonucleoside triphosphate reductase  CTP | CTP + Reduced thioredoxin -> DCTP + H2O + Oxidized thioredoxin | cytosol | 1.17.4.2 | WP_079242763.1 or WP_079242818.1 | -
DCTP deaminase | DCTP + H2O + H+ -> DUTP + Ammonium | cytosol | 3.5.4.13 | WP_034692520.1 | -
DUTP diphosphatase | DUTP + H2O -> DUMP + H+ + Diphosphate | cytosol | 3.6.1.-, 3.6.1.23, 3.6.1.9 | WP_079240432.1 | -
5'-nucleotidase (dUMP) | DUMP + H2O -> Deoxyuridine + Phosphate | cytosol | 3.1.3.5, 3.1.3.89 | WP_034692509.1 or WP_079240537.1 or WP_079243700.1 | -
Deoxyuridine kinase (ATP:Deoxyuridine) | ATP + Deoxyuridine -> ADP + DUMP + H+ | cytosol | 2.7.1.145, 2.7.1.21 | WP_034694049.1 | -
Thymidylate synthase | DUMP + 5,10-Methylenetetrahydrofolate -> 7,8-Dihydrofolate + DTMP | cytosol | 2.1.1.45 | WP_079242782.1 | -
DTMP kinase | ATP + DTMP <-> ADP + DTDP | cytosol | 2.7.4.12, 2.7.4.13, 2.7.4.9 | - | -
Nucleoside-diphosphate kinase (ATP:dTDP) | ATP + DTDP <-> ADP + DTTP | cytosol | 2.7.4.6 | WP_034687444.1 | -
Nucleoside triphosphate pyrophosphorylase (dttp) | DTTP + H2O -> DTMP + H+ + Diphosphate | cytosol | 3.6.1.19, 3.6.1.9 | WP_079240432.1 or WP_079243679.1 | -
5'-nucleotidase (dTMP) | DTMP + H2O -> Phosphate + Thymidine | cytosol | 3.1.3.35, 3.1.3.5, 3.1.3.89 | WP_034692509.1 or WP_079240537.1 or WP_079243700.1 | -
Thymidine kinase (ATP:thymidine) | ATP + Thymidine -> ADP + DTMP + H+ | cytosol | 2.7.1.145, 2.7.1.21 | WP_034694049.1 | -
Nucleoside-diphosphate kinase (ATP:dUDP) | ATP + DUDP <-> ADP + DUTP | cytosol | 2.7.4.6 | WP_034687444.1 | -
Nucleoside-diphosphate kinase (ATP:dCDP) | ATP + DCDP <-> ADP + DCTP | cytosol | 2.7.4.6 | WP_034687444.1 | -
Nucleoside triphosphate pyrophosphorylase (dctp) | DCTP + H2O -> DCMP + H+ + Diphosphate | cytosol | 3.6.1.12, 3.6.1.65, 3.6.1.9 | WP_079240432.1 | -
Cytidylate kinase (dCMP) | ATP + DCMP <-> ADP + DCDP | cytosol | 2.7.4.13, 2.7.4.14, 2.7.4.25 | WP_034694336.1 | -
5'-nucleotidase (dCMP) | DCMP + H2O -> Deoxycytidine + Phosphate | cytosol | 3.1.3.5, 3.1.3.89 | WP_079240537.1 or WP_079243700.1 | -
Deoxycytidine deaminase | Deoxycytidine + H2O + H+ -> Deoxyuridine + Ammonium | cytosol | 3.5.4.5 | WP_034692520.1 or WP_079242808.1 | -
Ribonucleoside-diphosphate reductase (CDP) | CDP + Reduced thioredoxin -> DCDP + H2O + Oxidized thioredoxin | cytosol | 1.17.4.1 | WP_027374941.1 or WP_041461620.1 or WP_079242763.1 or WP_079242818.1 or WP_079242943.1 or (WP_027374941.1 and WP_079242943.1) or (WP_041461620.1 and WP_079242943.1) or (WP_034698499.1 and WP_041461620.1 and WP_079242943.1) | -
Ribonucleoside-diphosphate reductase (CDP) (glutaredoxin) | CDP + Glutaredoxin (reduced) -> DCDP + Glutaredoxin (oxidized) + H2O | cytosol | - | WP_041461620.1 or (WP_041461620.1 and WP_079242943.1) | -
GTP amine hydrolysis (spontaneous) | GTP + H2O + H+ -> Ammonium + XTP | cytosol | - | none (spontaneous) | -
Nucleoside triphosphate pyrophosphorylase (xtp) | H2O + XTP -> H+ + Diphosphate + Xanthosine 5'-phosphate | cytosol | 3.6.1.-, 3.6.1.66 | WP_079240432.1 or WP_409993818.1 | -
Guanylate cyclase | GTP -> 3',5'-Cyclic GMP + Diphosphate | cytosol | 4.6.1.1, 4.6.1.2 | WP_002977493.1 or WP_079243644.1 | -
3',5'-cyclic-nucleotide phosphodiesterase | 3',5'-Cyclic GMP + H2O -> GMP + H+ | cytosol | 3.1.4.17, 3.1.4.35 | WP_079242906.1 | -
Nucleoside-diphosphate kinase (ATP:GDP) | ATP + GDP <-> ADP + GTP | cytosol | 2.7.4.6 | WP_034687444.1 | -
Nucleoside-diphosphate kinase (ATP:UDP) | ATP + UDP <-> ADP + UTP | cytosol | 2.7.4.6 | WP_034687444.1 | -
Nucleoside triphosphate pyrophosphorylase (utp) | H2O + UTP -> H+ + Diphosphate + UMP | cytosol | 3.6.1.8, 3.6.1.9 | WP_079240432.1 or WP_079243679.1 | -
Ribonucleoside triphosphate reductase  UTP | Reduced thioredoxin + UTP -> DUTP + H2O + Oxidized thioredoxin | cytosol | 1.17.4.2 | WP_079242763.1 or WP_079242818.1 | -
Nicotinate-nucleotide adenylyltransferase | ATP + H+ + Nicotinate D-ribonucleotide <-> Deamino-NAD+ + Diphosphate | cytosol | 2.7.7.1, 2.7.7.18 | WP_079240269.1 | -
5'-nucleotidase (CMP) | CMP + H2O -> Cytidine + Phosphate | cytosol | 3.1.3.5, 3.1.3.91 | WP_079240537.1 or WP_079240538.1 or WP_079243700.1 | -
Cytidine deaminase | Cytidine + H2O + H+ -> Ammonium + Uridine | cytosol | 3.5.4.5 | WP_079242808.1 | -
ATP:cytidine 5'-phosphotransferase | ATP + Cytidine -> ADP + CMP + H+ | cytosol | 2.7.1.213, 2.7.1.48 | WP_034697618.1 | -
Cytidine kinase (GTP) | Cytidine + GTP -> CMP + GDP + H+ | cytosol | 2.7.1.213, 2.7.1.48 | WP_034697618.1 | -
5'-nucleotidase (AMP) | AMP + H2O -> Adenosine + Phosphate | cytosol | 3.1.3.5 | WP_079240537.1 or WP_079240538.1 or WP_079243700.1 | -
Adenosine deaminase | Adenosine + H2O + H+ -> Inosine + Ammonium | cytosol | 3.5.4.4 | WP_079240041.1 or WP_079242361.1 | -
Adenosine kinase | Adenosine + ATP -> ADP + AMP + H+ | cytosol | 2.7.1.20, 2.7.1.74 | WP_002977952.1 or WP_079240761.1 or WP_079240824.1 | -
Nucleoside-triphosphatase (GTP) | GTP + H2O -> GDP + H+ + Phosphate | cytosol | 3.6.1.15, 3.6.1.5, 3.6.5.1, 3.6.5.2, 3.6.5.3, 3.6.5.4, 3.6.5.5, 3.6.5.6 | WP_079240171.1 or WP_079240231.1 or WP_079241384.1 or WP_079241754.1 or WP_079243798.1 or WP_079244010.1 or (WP_034693176.1 and WP_079240231.1) | -
Nucleoside triphosphate pyrophosphorylase (gtp) | GTP + H2O -> GMP + H+ + Diphosphate | cytosol | 3.6.1.-, 3.6.1.8, 3.6.1.9 | WP_079240432.1 or WP_079242658.1 | -
Nucleoside triphosphate pyrophosphorylase (atp) | ATP + H2O -> AMP + H+ + Diphosphate | cytosol | 3.6.1.8, 3.6.1.9 | WP_079240432.1 | -
Pyruvate kinase(2) | H+ + Phosphoenolpyruvate + UDP -> Pyruvate + UTP | cytosol | 2.7.1.40 | WP_079243291.1 | -
Pyruvate kinase(3) | GDP + H+ + Phosphoenolpyruvate -> GTP + Pyruvate | cytosol | 2.7.1.40 | WP_079243291.1 | -
Ribonucleoside-diphosphate reductase (ADP) | ADP + Reduced thioredoxin -> DADP + H2O + Oxidized thioredoxin | cytosol | 1.17.4.1 | WP_027374941.1 or WP_041461620.1 or WP_079242763.1 or WP_079242818.1 or WP_079242943.1 or (WP_027374941.1 and WP_079242943.1) or (WP_041461620.1 and WP_079242943.1) or (WP_034698499.1 and WP_041461620.1 and WP_079242943.1) | -
Deoxyadenylate kinase | ATP + DAMP <-> ADP + DADP | cytosol | 2.7.4.11, 2.7.4.13, 2.7.4.3 | WP_079240761.1 | -
Nucleoside-diphosphate kinase (ATP:dADP) | ATP + DADP <-> ADP + DATP | cytosol | 2.7.4.6 | WP_034687444.1 | -
DATP amine hydrolysis (spontaneous) | DATP + H2O + H+ -> DITP(4-) + Ammonium | cytosol | - | none (spontaneous) | -
Nucleoside triphosphate pyrophosphorylase (ditp) | DITP(4-) + H2O -> DIMP C10H12N4O7P + H+ + Diphosphate | cytosol | 3.6.1.-, 3.6.1.66 | WP_079240432.1 or WP_409993818.1 | -
5'-nucleotidase (dIMP) | DIMP C10H12N4O7P + H2O -> Deoxyinosine + Phosphate | cytosol | - | - | -
Nucleoside triphosphate pyrophosphorylase (datp) | DATP + H2O -> DAMP + H+ + Diphosphate | cytosol | 3.6.1.19, 3.6.1.9 | WP_079240432.1 | -
5'-nucleotidase (dAMP) | DAMP + H2O -> Deoxyadenosine + Phosphate | cytosol | 3.1.3.5, 3.1.3.89 | WP_079240537.1 or WP_079243700.1 | -
Deoxyadenosine deaminase | Deoxyadenosine + H2O + H+ -> Deoxyinosine + Ammonium | cytosol | 3.5.4.4 | WP_079240041.1 or WP_079242361.1 | -
Ribonucleoside-diphosphate reductase (ADP) (glutaredoxin) | ADP + Glutaredoxin (reduced) -> DADP + Glutaredoxin (oxidized) + H2O | cytosol | - | WP_041461620.1 or (WP_041461620.1 and WP_079242943.1) | -
Ribonucleoside-diphosphate reductase (GDP) | GDP + Reduced thioredoxin -> DGDP + H2O + Oxidized thioredoxin | cytosol | 1.17.4.1 | WP_027374941.1 or WP_041461620.1 or WP_079242763.1 or WP_079242818.1 or WP_079242943.1 or (WP_027374941.1 and WP_079242943.1) or (WP_041461620.1 and WP_079242943.1) or (WP_034698499.1 and WP_041461620.1 and WP_079242943.1) | -
Deoxyguanylate kinase (dGMP:ATP) | ATP + DGMP <-> ADP + DGDP | cytosol | 2.7.4.12, 2.7.4.13, 2.7.4.8 | WP_079243103.1 | -
Nucleoside-diphosphate kinase (ATP:dGDP) | ATP + DGDP <-> ADP + DGTP | cytosol | 2.7.4.6 | WP_034687444.1 | -
Nucleoside triphosphate pyrophosphorylase (dgtp) | DGTP + H2O -> DGMP + H+ + Diphosphate | cytosol | 3.6.1.-, 3.6.1.19, 3.6.1.9 | WP_079240432.1 or WP_079242658.1 | -
5'-nucleotidase (dGMP) | DGMP + H2O -> Deoxyguanosine + Phosphate | cytosol | 3.1.3.5, 3.1.3.89 | WP_079240537.1 or WP_079243700.1 | -
Nucleoside triphosphate tripolyhydrolase | DGTP + H2O -> Deoxyguanosine + Inorganic triphosphate | cytosol | 3.1.5.1 | WP_079243944.1 | -
Ribonucleoside-diphosphate reductase (GDP) (glutaredoxin) | GDP + Glutaredoxin (reduced) -> DGDP + Glutaredoxin (oxidized) + H2O | cytosol | - | WP_041461620.1 or (WP_041461620.1 and WP_079242943.1) | -
Ribonucleoside-diphosphate reductase (UDP) | Reduced thioredoxin + UDP -> DUDP + H2O + Oxidized thioredoxin | cytosol | 1.17.4.1 | WP_027374941.1 or WP_041461620.1 or WP_079242763.1 or WP_079242818.1 or WP_079242943.1 or (WP_027374941.1 and WP_079242943.1) or (WP_041461620.1 and WP_079242943.1) or (WP_034698499.1 and WP_041461620.1 and WP_079242943.1) | -
Ribonucleoside-diphosphate reductase (UDP) (glutaredoxin) | Glutaredoxin (reduced) + UDP -> DUDP + Glutaredoxin (oxidized) + H2O | cytosol | - | WP_041461620.1 or (WP_041461620.1 and WP_079242943.1) | -
Ribonucleoside triphosphate reductase  ATP | ATP + Reduced thioredoxin -> DATP + H2O + Oxidized thioredoxin | cytosol | 1.17.4.2 | WP_079242763.1 or WP_079242818.1 | -
Ribonucleoside triphosphate reductase  GTP | GTP + Reduced thioredoxin -> DGTP + H2O + Oxidized thioredoxin | cytosol | 1.17.4.2 | WP_079242763.1 or WP_079242818.1 | -

Subsystem: Nucleotide Salvage Pathway